Vibrio cholerae infection - Vibrio sp. NTOU-M3
KEGG pathway vio05110
Organism: Vibrio sp. NTOU-M3 (Prokaryotes > Bacteria > other Gammaproteobacteria > Vibrio)
Projected from a reference pathway through KEGG orthologs, so not all of it need apply to this organism.
Only part of this genome's gene assignments is listed here.
Class: Human Diseases > Infectious disease: bacterial

Genes
AB2S62_15725: M4 family metallopeptidase [K08604; EC 3.4.24.25]
